Alanine and Aspartate Metabolism in an organism or community that the file does not name
Subsystem of SRR9205694.asm1 (Gibbons-Lab/2021_microbiome_course_data), a genome-scale metabolic model of an organism or community that the file does not name. It holds 9 reactions and 10 genes.
The model file names no subsystems; reactions are grouped by the subsystem or pathway that their identifiers have in BiGG, VMH, KEGG or MetaCyc, so a group may be only a fragment of its pathway.

- L-Alanine <-> D-Alanine in the cytosol. Alanine racemase (EC 5.1.1.1), encoded by k141_3_41 or k141_44_168.
- 2-Oxoglutarate + L-Alanine <-> L-Glutamate + Pyruvate in the cytosol. L-alanine transaminase (EC 2.6.1.2), encoded by k141_19_66.
- 2-Oxoglutarate + L-Aspartate <-> L-Glutamate + Oxaloacetate in the cytosol. Aspartate transaminase (EC 2.6.1.1), encoded by k141_19_66 or k141_39_24 or k141_39_40.
- L-Asparagine + H2O -> L-Aspartate + Ammonium in the periplasm. L-asparaginase (EC 3.5.1.1, 3.5.1.38, 3.5.5.4), encoded by k141_33_115.
- L-Asparagine + H2O -> L-Aspartate + Ammonium in the cytosol. L-asparaginase (EC 3.5.1.1, 3.5.1.38, 3.5.5.4), encoded by k141_33_115 or k141_35_141.
- L-Aspartate + ATP + L-Glutamine + H2O -> AMP + L-Asparagine + L-Glutamate + H+ + Diphosphate in the cytosol. Asparagine synthase (glutamine-hydrolysing) (EC 6.3.5.4), encoded by k141_34_36 or k141_35_141.
- L-Aspartate + ATP + Ammonium -> AMP + L-Asparagine + H+ + Diphosphate in the cytosol. Asparagine synthetase (EC 6.3.1.1, 6.3.5.4), encoded by k141_34_36.
- L-Aspartate + H2O + O2 -> Hydrogen peroxide + Ammonium + Oxaloacetate in the cytosol. L-aspartate oxidase (EC 1.4.3.16, 1.4.3.2), encoded by k141_35_239.
- L-Aspartate -> Fumarate + Ammonium in the cytosol. L-aspartase (EC 4.3.1.1), encoded by k141_44_176.